Fe(II) oxidation in Phaeodactylum tricornutum
Subsystem of 16bestgem Phaeodactylum tricornutum, a genome-scale metabolic model of Phaeodactylum tricornutum. It holds 3 reactions and 31 genes.

1. CYTOCHROME-C-OXIDASE-RXN
   8 H+ [cytosol] + dioxygen [cytosol] + 4 a reduced c-type cytochrome [extracellular] => 4 H+ [extracellular] + 2 H2O [cytosol] + 4 an oxidized c-type cytochrome [extracellular]
   Genes: (PHATRDRAFT_bd1384) or (PHATRDRAFT_11016) or (PHATRDRAFT_21354) or (PHATRDRAFT_46187)

2. NADH dehydrogenase (ubiquinone-8 ) (NADH-DEHYDROG-A-RXN)
   NADH [cytosol] + a ubiquinone [cytosol] + 5 H+ [cytosol] <=> 4 H+ [extracellular] + NAD+ [cytosol] + a ubiquinol [cytosol]
   Genes: (PHATRDRAFT_49313) or (PHATR_52139) or (PHATR_10251) or (PHATRDRAFT_11305) or (PHATRDRAFT_16430 and PHATRDRAFT_26970 and PHATRDRAFT_11373) or (PHATRDRAFT_bd1704) or (PHATRDRAFT_44596) or (PHATR_43944) or (PHATR_13534) or (PHATRDRAFT_48767) or (PHATRDRAFT_47885) or (PHATRDRAFT_41645) or (PHATRDRAFT_22919) or (PHATRDRAFT_14260) or (PHATRDRAFT_34392) or (PHATRDRAFT_28620) or (PHATRDRAFT_26970) or (PHATRDRAFT_11373) or (PHATRDRAFT_35590) or (PHATRDRAFT_16430) or (PHATRDRAFT_56624) or (PHATRDRAFT_17671) or (PHATRDRAFT_35156) or (PHATRDRAFT_31440)

3. RXN-15829
   2 an oxidized CycA1 cytochrome [extracellular] + a ubiquinol [cytosol] <=> 2 a reduced CycA1 cytochrome [extracellular] + a ubiquinone [cytosol] + 2 H+ [cytosol]
   Genes: (PHATRDRAFT_46133) or (PHATRDRAFT_12233) or (PHATRDRAFT_26515) or (PHATRDRAFT_47943)